Benzoate degradation in Streptococcus suis (strain P1/7)
Subsystem of Path2Models BMID000000141816, a genome-scale metabolic model of Streptococcus suis (strain P1/7). It holds 6 reactions and 6 genes.
The model assigns no subsystems; reactions are grouped by the KEGG pathway of their KEGG reaction, so a group may be only a fragment of its pathway. Arrows are two-way because the pipeline did not curate directions.

1. Acetyl-CoA:acetyl-CoA C-acetyltransferase (MNXR341_i), EC 2.3.1.16, 2.3.1.9
   CoA + acetoacetyl-CoA(4-) <-> 2 acetyl-CoA(4-)  (intracellular)
   Genes: SSU1452

2. R05586 (MNXR16213_i), EC 2.3.1.-
   CoA + 3-oxopimeloyl-CoA(5-) <-> acetyl-CoA(4-) + glutaryl-CoA(5-)  (intracellular)
   Genes: SSU0581

3. acetaldehyde:NAD+ oxidoreductase (CoA-acetylating) (MNXR353_i), EC 1.2.1.10
   H(+) + NADH(2-) + acetyl-CoA(4-) <-> CoA + acetaldehyde + NAD(+)  (intracellular)
   Genes: SSU0261 or MetaCyc_GJDS_297_MONOMER

4. Glutaconyl-1-CoA carboxy-lyase (MNXR8533_i), EC 1.3.8.6, 4.1.1.70
   H(+) + trans-glutaconyl-CoA <-> CO(2) + crotonoyl-CoA(4-)  (intracellular)

5. (S)-3-Hydroxybutanoyl-CoA hydro-lyase (MNXR1863_i), EC 4.2.1.-, 4.2.1.116, 4.2.1.17, 4.2.1.55
   H2O + crotonoyl-CoA(4-) <-> (S)-3-hydroxybutanoyl-CoA(4-)  (intracellular)
   Genes: MetaCyc_GJDS_1659_MONOMER

6. R03966 (MNXR59574_i), EC 5.3.2.-, 5.3.2.6
   (3E)-2-oxohex-3-enedioate <-> (3E)-2-oxohex-3-enedioate  (intracellular)
   Genes: SSU0786